One subsystem of AGORA2 Escherichia coli KTE140, a genome-scale metabolic model of Escherichia coli KTE140, version 2.01: 49 reactions and 38 genes.

- CMP + 2 H+ + Plasmenylethanolamine <=> 1-Alkenyl-2-acylglycerol + CDP-ethanolamine(1-) in the cytosol. R07384, encoded by A1YQ_RS20555 or WP_000964122.1. MetaNetX MNXR17268.
- Ethanolamine => Acetaldehyde + Ammonium in the cytosol. Ethanolamine ammonia-lyase (EC 4.3.1.7), encoded by (A1YQ_RS08200 or WP_000769961.1) or (WP_000372321.1 or A1YQ_RS08205) or (A1YQ_RS14710 or WP_000423742.1). Rhea 15316; KEGG R00749; MetaNetX MNXR97968.
- Ethanolamine + phosphate => (2-Aminoethyl)phosphonate + Hydrogen peroxide in the cytosol. Ethanolamine phosphorylase (EC 4.99.1.-), encoded by A1YQ_RS03385. MetaNetX MNXR15609.
- Acetyl-CoA + D-Glucosamine 1-phosphate => N-Acetyl-D-glucosamine 1-phosphate + CoA + H+ in the cytosol. glucosamine-1-phosphate N-acetyltransferase (EC 2.3.1.157), encoded by 1182720.3.4694_5_4.peg. MetaNetX MNXR2417.
- ATP + Ammonium + Undecaprenyl-diphospho-N-acetylmuramoyl-(N-acetylglucosamine)-L-alanyl-D-glutamyl-L-lysyl-D-alanyl-D-alanine => ADP + H+ + phosphate + Undecaprenyl-diphospho-N-acetylmuramoyl-(N-acetylglucosamine)-L-alanyl-D-glutaminyl-L-lysyl-D-alanyl-D-alanine in the cytosol. glutamine synthetase (uaaAgld) (EC 6.3.1.2), encoded by A1YQ_RS00580. MetaNetX MNXR83019.
- 3-hydroxyadipyl-CoA + NAD+ => 2 H+ + NADH + 3-Oxoadipyl-CoA in the cytosol. 3-hydroxybutyryl-CoA dehydrogenase (EC 1.1.1.157), no gene assigned.
- Glycerol 3-phosphate + fa6coa,Iso-C16:0 CoA Isohexadecanoyl-CoA <=> 1-hexadecanoyl-sn-glycerol 3-phosphate + CoA in the cytosol. Hexadecanoyl(palmitoyl)-glycerol-3-phosphate O-acyltransferase, encoded by (WP_001272796.1 or A1YQ_RS23045) or (A1YQ_RS04800 and A1YQ_RS14915). MetaNetX MNXR80496.
- D-Glucosamine 1-phosphate <=> D-Glucosamine 6-phosphate in the cytosol. phosphoglucosamine mutase (EC 5.4.2.10), encoded by 1182720.3.4072_3.peg. MetaNetX MNXR4183.
- Prenol-45n teichoic acid + 45 UDPglucose <=> 45 H+ + Prenol-45n teichoic acid-glucose substituted + 45 UDP in the cytosol. Polyglycerol-phosphate alpha-glucosyltransferase, encoded by A1YQ_RS05340. MetaNetX MNXR80491.
- Glycerol 3-phosphate + Stearoyl-CoA (n-C18:0CoA) => 1-octadecanoyl-sn-glycerol 3-phosphate + CoA in the cytosol. Stearoyl-glycerol-3-phosphate O-acyltransferase, encoded by (WP_001272796.1 or A1YQ_RS23045) or (A1YQ_RS14915 and A1YQ_RS04800). MetaNetX MNXR92341.
- Glycerol 3-phosphate + Tetradecanoyl-CoA (n-C14:0CoA) <=> 1-tetradecanoyl-sn-glycerol 3-phosphate + CoA in the cytosol. Tetradecanoyl-CoA(myristoyl)-glycerol-3-phosphate O-acyltransferase, encoded by (A1YQ_RS23045 or WP_001272796.1) or (A1YQ_RS04800 and A1YQ_RS14915). MetaNetX MNXR28660.
- dTDP-4-dehydro-6-deoxy-alpha-D-glucose(2-) + L-glutamate => 2-Oxoglutarate + dTDP-4-amino-4,6-dideoxy-D-galactose in the cytosol. dTDP-4-amino-4,6-dideoxy-D-glucose transaminase (EC 2.6.1.59), encoded by A1YQ_RS00990. MetaNetX MNXR76035.
- Acetyl-CoA + dTDP-4-amino-4,6-dideoxy-D-galactose => CoA + dTDP-4-acetamido-4,6-dideoxy-D-galactose + H+ in the cytosol. dTDP-4-amino-4,6-dideoxy-D-glucose acetyltransferase (EC 2.3.1.210), encoded by A1YQ_RS00995. MetaNetX MNXR94268.
- dTDP-4-dehydro-6-deoxy-alpha-D-glucose(2-) => dTDP-4-dehydro-6-deoxy-L-mannose(2-) in the cytosol. DTDP-4-Dehydrorhamnose 3, 5-Epimerase (EC 5.1.3.13), no gene assigned. MetaNetX MNXR74752.
- Myristoyllipoteichoic acid (n=24), linked, unsubstituted + 24 UDPglucose <=> 24 H+ + Myristoyllipoteichoic acid (n=24), linked, glucose substituted + 24 UDP in the cytosol. Myristoyl-lipoteichoic acid synthesis n=24 linked glucose substituted, encoded by A1YQ_RS05340. MetaNetX MNXR80535.
- Palmitoyllipoteichoic acid (n=24), linked, unsubstituted + 24 UDPglucose <=> 24 H+ + Palmitoyllipoteichoic acid (n=24), linked, glucose substituted + 24 UDP in the cytosol. Palmitoyl-lipoteichoic acid synthesis n=24 linked glucose substituted, encoded by A1YQ_RS05340. MetaNetX MNXR80534.
- Stearoyllipoteichoic acid (n=24), linked, unsubstituted + 24 UDPglucose <=> 24 H+ + Stearoyllipoteichoic acid (n=24), linked, glucose substituted + 24 UDP in the cytosol. Stearoyl-lipoteichoic acsd synthesis n=24 linked glucose substituted, encoded by A1YQ_RS05340. MetaNetX MNXR80536.
- Anteisopentadecanoyllipoteichoic acid (n=24), linked, unsubstituted + 24 UDPglucose <=> Anteisopentadecanoyllipoteichoic acid (n=24), linked, glucose substituted + 24 H+ + 24 UDP in the cytosol. Anteisopentadecanoyl-lipoteichoic acid synthesis n=24 linked glucose substituted, encoded by A1YQ_RS05340. MetaNetX MNXR80541.
- Anteisoheptadecanoyllipoteichoic acid (n=24), linked, unsubstituted + 24 UDPglucose <=> Anteisoheptadecanoyllipoteichoic acid (n=24), linked, glucose substituted + 24 H+ + 24 UDP in the cytosol. Anteisoheptadecanoyl-lipoteichoic acid synthesis n=24 linked glucose substituted, encoded by A1YQ_RS05340. MetaNetX MNXR80538.
- Isotetradecanoyllipoteichoic acid (n=24), linked, unsubstituted + 24 UDPglucose <=> 24 H+ + Isotetradecanoyllipoteichoic acid (n=24), linked, glucose substituted + 24 UDP in the cytosol. Isotetradecanoyl-lipoteichoic acid synthesis n=24 linked glucose substituted, encoded by A1YQ_RS05340. MetaNetX MNXR80539.
- Isopentadecanoyllipoteichoic acid (n=24), linked, unsubstituted + 24 UDPglucose <=> 24 H+ + Isopentadecanoyllipoteichoic acid (n=24), linked, glucose substituted + 24 UDP in the cytosol. Isopentadecanoyl-lipoteichoic acid synthesis n=24 linked glucose substituted, encoded by A1YQ_RS05340. MetaNetX MNXR80540.
- Isohexadecanoyllipoteichoic acid (n=24), linked, unsubstituted + 24 UDPglucose <=> 24 H+ + Isohexadecanoyllipoteichoic acid (n=24), linked, glucose substituted + 24 UDP in the cytosol. Isohexadecanoyl-lipoteichoic acid synthesis n=24 linked glucose substituted, encoded by A1YQ_RS05340. MetaNetX MNXR80542.
- Isoheptadecanoyllipoteichoic acid (n=24), linked, unsubstituted + 24 UDPglucose <=> 24 H+ + Isoheptadecanoyllipoteichoic acid (n=24), linked, glucose substituted + 24 UDP in the cytosol. Isoheptadecanoyl-lipoteichoic acid synthesis n=24 linked glucose substituted, encoded by A1YQ_RS05340. MetaNetX MNXR80537.
- Myristoyllipoteichoic acid (n=24), linked, unsubstituted + 24 UDP-N-acetyl-alpha-D-glucosamine(2-) <=> 24 H+ + Myristoyllipoteichoic acid (n=24), linked, N-acetyl-D-glucosamine + 24 UDP in the cytosol. myristoyl-lipoteichoic acid synthesis (n=24), linked, N-acetylglucosamine substituted (EC 2.7.8.-), encoded by A1YQ_RS01025. MetaNetX MNXR67455.
- Palmitoyllipoteichoic acid (n=24), linked, unsubstituted + 24 UDP-N-acetyl-alpha-D-glucosamine(2-) <=> 24 H+ + Palmitoyllipoteichoic acid (n=24), linked, N-acetyl-D-glucosamine + 24 UDP in the cytosol. palmitoyl-lipoteichoic acid synthesis (n=24), linked, N-acetylglucosamine substituted (EC 2.7.8.-), encoded by A1YQ_RS01025. MetaNetX MNXR67454.
- Stearoyllipoteichoic acid (n=24), linked, unsubstituted + 24 UDP-N-acetyl-alpha-D-glucosamine(2-) <=> 24 H+ + Stearoyllipoteichoic acid (n=24), linked, N-acetyl-D-glucosamine + 24 UDP in the cytosol. stearoyl-lipoteichoic acid synthesis (n=24), linked, N-acetylglucosamine substituted (EC 2.7.8.-), encoded by A1YQ_RS01025. MetaNetX MNXR67456.
- Anteisopentadecanoyllipoteichoic acid (n=24), linked, unsubstituted + 24 UDP-N-acetyl-alpha-D-glucosamine(2-) <=> Anteisopentadecanoyllipoteichoic acid (n=24), linked, N-acetyl-D-glucosamine + 24 H+ + 24 UDP in the cytosol. anteisopentadecanoyl-lipoteichoic acid synthesis (n=24), linked, N-acetylglucosamine substituted (EC 2.7.8.-), encoded by A1YQ_RS01025. MetaNetX MNXR67461.
- Anteisoheptadecanoyllipoteichoic acid (n=24), linked, unsubstituted + 24 UDP-N-acetyl-alpha-D-glucosamine(2-) <=> Anteisoheptadecanoyllipoteichoic acid (n=24), linked, N-acetyl-D-glucosamine + 24 H+ + 24 UDP in the cytosol. anteisoheptadecanoyl-lipoteichoic acid synthesis (n=24), linked, N-acetylglucosamine substituted (EC 2.7.8.-), encoded by A1YQ_RS01025. MetaNetX MNXR67458.
- Isotetradecanoyllipoteichoic acid (n=24), linked, unsubstituted + 24 UDP-N-acetyl-alpha-D-glucosamine(2-) <=> 24 H+ + Isotetradecanoyllipoteichoic acid (n=24), linked, N-acetyl-D-glucosamine + 24 UDP in the cytosol. isotetradecanoyl-lipoteichoic acid synthesis (n=24), linked, N-acetylglucosamine substituted (EC 2.7.8.-), encoded by A1YQ_RS01025. MetaNetX MNXR67459.
- Isopentadecanoyllipoteichoic acid (n=24), linked, unsubstituted + 24 UDP-N-acetyl-alpha-D-glucosamine(2-) <=> 24 H+ + Isopentadecanoyllipoteichoic acid (n=24), linked, N-acetyl-D-glucosamine + 24 UDP in the cytosol. isopentadecanoyl-lipoteichoic acid synthesis (n=24), linked, N-acetylglucosamine substituted (EC 2.7.8.-), encoded by A1YQ_RS01025. MetaNetX MNXR67460.
- Isohexadecanoyllipoteichoic acid (n=24), linked, unsubstituted + 24 UDP-N-acetyl-alpha-D-glucosamine(2-) <=> 24 H+ + Isohexadecanoyllipoteichoic acid (n=24), linked, N-acetyl-D-glucosamine + 24 UDP in the cytosol. isohexadecanoyl-lipoteichoic acid synthesis (n=24), linked, N-acetylglucosamine substituted (EC 2.7.8.-), encoded by A1YQ_RS01025. MetaNetX MNXR67462.
- Isoheptadecanoyllipoteichoic acid (n=24), linked, unsubstituted + 24 UDP-N-acetyl-alpha-D-glucosamine(2-) <=> 24 H+ + Isoheptadecanoyllipoteichoic acid (n=24), linked, N-acetyl-D-glucosamine + 24 UDP in the cytosol. isoheptadecanoyl-lipoteichoic acid synthesis (n=24), linked, N-acetylglucosamine substituted (EC 2.7.8.-), encoded by A1YQ_RS01025. MetaNetX MNXR67457.
- H+ + NADPH + UDP-N-acetyl-3-O-(1-carboxyvinyl)-D-glucosamine => NADP+ + UDP-N-acetylmuramate in the cytosol. UDP-N-acetylenolpyruvoylglucosamine reductase (EC 1.1.1.158), encoded by WP_001016652.1 or A1YQ_RS23405. MetaNetX MNXR55988.
- L-alanine + ATP + UDP-N-acetylmuramate => ADP + H+ + phosphate + UDP-N-acetylmuramoyl-L-alanine in the cytosol. UDP-N-acetylmuramoyl-L-alanine synthetase (EC 6.3.2.8), encoded by A1YQ_RS20535 or (WP_000919226.1 or WP_000044833.1). MetaNetX MNXR55986.
- ATP + D-Glutamate + UDP-N-acetylmuramoyl-L-alanine => ADP + H+ + phosphate + UDP-N-acetylmuramoyl-L-alanyl-D-glutamate in the cytosol. UDP-N-acetylmuramoyl-L-alanyl-D-glutamate synthetase (EC 6.3.2.9), encoded by A1YQ_RS20550. MetaNetX MNXR5205.
- ATP + L-lysine + UDP-N-acetylmuramoyl-L-alanyl-D-glutamate <=> ADP + H+ + phosphate + UDP-N-acetylmuramoyl-L-alanyl-alpha-D-glutamyl-L-lysine in the cytosol. UDP-N-acetylmuramoyl-L-alanyl-D-glutamate:L-lysine ligase, encoded by WP_001298273.1 or A1YQ_RS05675.
- meso-2,6-Diaminoheptanedioate + ATP + UDP-N-acetylmuramoyl-L-alanyl-D-glutamate => ADP + H+ + phosphate + UDP-N-acetylmuramoyl-L-alanyl-D-gamma-glutamyl-meso-2,6-diaminopimelate in the cytosol. UDP-N-acetylmuramoyl-L-alanyl-D-glutamyl-meso-2,6-diaminopimelate synthetase (EC 6.3.2.13), encoded by A1YQ_RS20565. MetaNetX MNXR5186.
- D-Alanyl-D-alanine + ATP + UDP-N-acetylmuramoyl-L-alanyl-D-gamma-glutamyl-meso-2,6-diaminopimelate => ADP + H+ + phosphate + UDP-N-acetylmuramoyl-L-alanyl-D-glutamyl-meso-2,6-diaminopimeloyl-D-alanyl-D-alanine in the cytosol. UDP-N-acetylmuramoyl-L-alanyl-D-glutamyl-meso-2,6-diaminopimeloyl-D-alanyl-D-alanine synthetase (EC 6.3.2.15), no gene assigned. MetaNetX MNXR5251.
- Undecaprenyl phosphate + UDP-N-acetylmuramoyl-L-alanyl-D-glutamyl-meso-2,6-diaminopimeloyl-D-alanyl-D-alanine => Undecaprenyl-diphospho-N-acetylmuramoyl-L-alanyl-D-glutamyl-meso-2,6-diaminopimeloyl-D-alanyl-D-alanine + UMP in the cytosol. phospho-N-acetylmuramoyl-pentapeptide-transferase (meso-2,6-diaminopimelate) (EC 2.7.8.13), encoded by A1YQ_RS20555 or WP_000964122.1. MetaNetX MNXR4101.
- UDP-N-acetyl-alpha-D-glucosamine(2-) + Undecaprenyl-diphospho-N-acetylmuramoyl-L-alanyl-D-glutamyl-meso-2,6-diaminopimeloyl-D-alanyl-D-alanine => H+ + Undecaprenyl-diphospho-N-acetylmuramoyl-(N-acetylglucosamine)-L-ala-D-glu-meso-2,6-diaminopimeloyl-D-ala-D-ala + UDP in the cytosol. UDP-N-acetylglucosamine-N-acetylmuramyl-(pentapeptide)pyrophosphoryl-undecaprenol N-acetylglucosamine transferase (EC 2.4.1.227), encoded by WP_000016559.1 or A1YQ_RS20540. MetaNetX MNXR55985.
- ATP + Ammonium + Undecaprenyl-diphospho-N-acetylmuramoyl-(N-acetylglucosamine)-L-ala-D-glu-meso-2,6-diaminopimeloyl-D-ala-D-ala => ADP + H+ + phosphate + Undecaprenyl-diphospho-N-acetylmuramoyl-(N-acetylglucosamine)-L-alanyl-D-glutaminyl-meso-2,6-diaminopimeloyl-D-alanyl-D-alanine in the cytosol. glutamine synthetase (uaagmda) (EC 6.3.1.2), encoded by A1YQ_RS00580. MetaNetX MNXR83021.
- Peptidoglycan polymer (n-1 subunits) + H+ + Undecaprenyl-diphospho-N-acetylmuramoyl-(N-acetylglucosamine)-L-ala-D-glu-meso-2,6-diaminopimeloyl-D-ala-D-ala => Peptidoglycan polymer (n subunits) + CO2 + Undecaprenyl diphosphate in the cytosol. Peptidoglycan subunit synthesis, encoded by A1YQ_RS03280 or A1YQ_RS20255. MetaNetX MNXR67415.
- H2O + Undecaprenyl diphosphate => H+ + phosphate + Undecaprenyl phosphate in the cytosol. undecaprenyl-diphosphatase (EC 3.6.1.27), encoded by WP_001305111.1 or WP_000892317.1 or A1YQ_RS04810. MetaNetX MNXR55989.
- UDP-N-acetyl-alpha-D-glucosamine(2-) + Undecaprenyl phosphate => UMP + Undecaprenyl diphospho N-acetyl-glucosamine in the cytosol. UDP-N-acetylglucosamine:undecaprenylphosphate N-acetylglucosamine -1-phosphate transferase (EC 2.7.8.33), encoded by A1YQ_RS01025. MetaNetX MNXR81467.
- UDP-N-acetylmuramoyl-L-alanyl-gamma-D-glutamyl-L-lysyl-D-alanyl-D-alanine + Undecaprenyl phosphate => Undecaprenyl-diphospho-N-acetylmuramoyl-L-alanyl-gamma-D-glutamyl-L-lysyl-D-alanyl-D-alanine + UMP in the cytosol. phospho-N-acetylmuramoyl-pentapeptide-transferase (gamma-glutamate) (EC 2.7.8.13), encoded by A1YQ_RS20555 or WP_000964122.1. MetaNetX MNXR55822.
- Undecaprenyl-diphospho-N-acetylmuramoyl-L-alanyl-gamma-D-glutamyl-L-lysyl-D-alanyl-D-alanine + UDP-N-acetyl-alpha-D-glucosamine(2-) => H+ + Undecaprenyl-diphospho-N-acetylmuramoyl-(N-acetylglucosamine)-L-alanyl-gamma-D-glutamyl-L-lysyl-D-alanyl-D-alanine + UDP in the cytosol. UDP-N-acetylglucosamine-N-acetylmuramyl-(pentapeptide)pyrophosphoryl-undecaprenol N-acetylglucosamine transferase (EC 2.4.1.227), encoded by WP_000016559.1 or A1YQ_RS20540. MetaNetX MNXR55984.
- ATP + Ammonium + Undecaprenyl-diphospho-N-acetylmuramoyl-(N-acetylglucosamine)-L-alanyl-gamma-D-glutamyl-L-lysyl-D-alanyl-D-alanine => ADP + H+ + phosphate + Undecaprenyl-diphospho-N-acetylmuramoyl-(N-acetylglucosamine)-L-alanyl-D-isoglutaminyl-L-lysyl-D-alanyl-D-alanine in the cytosol. glutamine synthetase (uaaGgla) (EC 6.3.1.2), encoded by A1YQ_RS00580. MetaNetX MNXR83020.
- Farnesyl diphosphate + 8 Isopentenyl diphosphate => 8 Diphosphate + Undecaprenyl diphosphate in the cytosol. Undecaprenyl diphosphate synthase (EC 2.5.1.31), encoded by A1YQ_RS20140. MetaNetX MNXR55990.
- 2-Octaprenyl-6-methoxy-1,4-benzoquinone + S-Adenosyl-L-methionine => 2-Octaprenyl-3-methyl-6-methoxy-1,4-benzoquinone + S-Adenosyl-L-homocysteine + H+ in the cytosol. URFGTT (EC 2.1.1.-), encoded by 1182720.3.4796_13.peg. MetaNetX MNXR56039.

Genes: A1YQ_RS01025, WP_001298273.1, A1YQ_RS05675, A1YQ_RS20555, WP_000964122.1, A1YQ_RS08200, WP_000769961.1, WP_000372321.1, A1YQ_RS08205, A1YQ_RS14710, WP_000423742.1, A1YQ_RS03385, 1182720.3.4694_5_4.peg, A1YQ_RS00580, WP_001272796.1, A1YQ_RS23045, A1YQ_RS04800, A1YQ_RS14915, A1YQ_RS03280, A1YQ_RS20255, 1182720.3.4072_3.peg, A1YQ_RS05340, A1YQ_RS00995, A1YQ_RS00990, A1YQ_RS20565, WP_000016559.1, A1YQ_RS20540, A1YQ_RS20550, A1YQ_RS20535, WP_000919226.1, WP_000044833.1, WP_001016652.1, A1YQ_RS23405, WP_001305111.1, WP_000892317.1, A1YQ_RS04810, A1YQ_RS20140, 1182720.3.4796_13.peg

Subsystem: Cell wall biosynthesis